AGORA2 Bacillus mycoides CER074: Bile acid metabolism
Organism: Bacillus mycoides CER074
4 reactions and 31 genes.

reaction | equation | compartment | EC | gene rule | PMID
DHOCEHL: 7alpha,12alpha-dihydroxy-3-oxochol-4-enoate hydro-lyase | 7alpha,12alpha-Dihydroxy-3-oxochol-4-enoate <=> H2O + 12alpha-Hydroxy-3-oxochola-4,6-dienoate | cytosol | - | WP_002034740.1 | -
GDCABSHe: Glycodeoxycholate hydrolysis by bile salt hydrolase (EC 3.5.1.24) | Glycodeoxycholic Acid + H2O => deoxycholic acid + Glycine + H+ | extracellular space | - | WP_002011791.1 or WP_002126747.1 or IEY_RS16480 or WP_002128565.1 or WP_002128569.1 or IEY_RS21955 or IEY_RS09880 or WP_002130529.1_B or IEY_RS27600 or WP_002064640.1 or IEY_RS08935 or WP_002130529.1_A or IEY_RS15410 or WP_002015615.1 or IEY_RS01895 or WP_002127267.1 or WP_002129932.1 or IEY_RS01705 or IEY_RS22735 or IEY_RS12365 or WP_002128732.1 or IEY_RS27925 or IEY_RS19055 or IEY_RS27625 or IEY_RS09700 or IEY_RS21960 or WP_002128529.1 or IEY_RS04365 | -
HC01459OR: rxn03289 | 3alpha,7alpha,12alpha,24-Tetrahydroxy-5beta-cholestanoyl-CoA + NAD+ <=> 3alpha,7alpha,12alpha-trihydroxy-24-oxo-5beta-cholestan-26-oyl-CoA(4-) + H+ + NADH | cytosol | - | WP_002129774.1 or IEY_RS02735 | -
TDCABSHe: Taurodeoxycholate hydrolysis by bile salt hydrolase (EC 3.5.1.24) | H2O + Taurodeoxycholic acid => deoxycholic acid + Taurine | extracellular space | - | WP_002128732.1 or IEY_RS27925 or IEY_RS22735 or IEY_RS12365 or IEY_RS21960 or IEY_RS04365 or WP_002128529.1 or IEY_RS09700 or IEY_RS27625 or IEY_RS19055 or WP_002128569.1 or WP_002128565.1 or IEY_RS09880 or IEY_RS21955 or WP_002126747.1 or IEY_RS16480 or WP_002011791.1 or IEY_RS01705 or WP_002129932.1 or WP_002127267.1 or IEY_RS08935 or WP_002130529.1_A or IEY_RS15410 or WP_002015615.1 or IEY_RS01895 or WP_002130529.1_B or IEY_RS27600 or WP_002064640.1 | -